Pyruvate metabolism in Saccharomyces cerevisiae S288C
Subsystem of The Consensus Genome-Scale Metabolic Model of Yeast (hongzhonglu/digital_cell_course), a genome-scale metabolic model of Saccharomyces cerevisiae S288C. It holds 16 reactions and 23 genes.

1. acetyl-CoA synthetase, EC 6.2.1.1
   acetate + ATP + CoA → acetyl-CoA + AMP + diphosphate  (cytoplasm)
   Genes: ACS1 or ACS2
   Evidence: PMID 8910545
   KEGG R00235; MetaNetX MNXR95413

2. aldehyde dehydrogenase (acetylaldehyde, NADP), EC 1.2.1.5
   acetaldehyde + H2O + NADP(+) → acetate + 2 H+ + NADPH  (mitochondrion)
   Genes: ALD5 or ALD4
   Evidence: PMID 15256563
   KEGG R00711; MetaNetX MNXR95750

3. succinyl-CoA:acetate CoA transferase, EC 3.1.2.1
   acetate + succinyl-CoA ⇌ acetyl-CoA + succinate  (mitochondrion)
   Genes: ACH1
   Evidence: PMID 19298859
   KEGG R10343; MetaNetX MNXR104636

4. acetyl-CoA hydrolase, EC 3.1.2.1
   acetyl-CoA + H2O → acetate + CoA + H+  (mitochondrion)
   Genes: ACH1
   KEGG R00227; MetaNetX MNXR95363

5. homocitrate synthase, EC 2.3.3.14
   2-oxoglutarate + acetyl-CoA + H2O → CoA + H+ + homocitrate  (mitochondrion)
   Genes: LYS21 or LYS20
   KEGG R00271; MetaNetX MNXR141692
   Note: MetaNetX ID curated (PR #220)

6. homocitrate synthase, EC 2.3.3.14
   2-oxoglutarate + acetyl-CoA + H2O → CoA + H+ + homocitrate  (nucleus)
   Genes: LYS21 or LYS20
   KEGG R00271; MetaNetX MNXR141692
   Note: MetaNetX ID curated (PR #220)

7. malic enzyme (NADP), EC 1.1.1.38
   (S)-malate + NADP(+) → CO2 + NADPH + pyruvate  (mitochondrion)
   Genes: MAE1
   Evidence: PMID 9603875, 15491864, 22851014
   KEGG R00214; MetaNetX MNXR101446

8. (R)-2-hydroxyglutarate:pyruvate oxidoreductase, EC 1.1.99.40
   pyruvate + 2-hydroxyglutarate → (R)-lactate + 2-oxoglutarate  (mitochondrion)
   Genes: DLD2 or DLD3
   Rhea 51608; KEGG R11593; MetaNetX MNXR169718

9. (R)-lactate:ferricytochrome-c 2-oxidoreductase, EC 1.1.2.4, 1.1.99.-
   (R)-lactate + 2 ferricytochrome c → 2 ferrocytochrome c + pyruvate  (mitochondrion)
   Genes: (DLD2 and CYC7) or (DLD2 and CYC1)
   KEGG R00197; MetaNetX MNXR138960
   Note: MetaNetX ID curated (PR #220)

10. hydroxyacylglutathione hydrolase, EC 3.1.2.6
   (R)-S-lactoylglutathione + H2O → (R)-lactate + glutathione + H+  (cytoplasm)
   Genes: GLO2
   KEGG R01736; MetaNetX MNXR100353

11. (R)-lactate hydro-lyase, EC 4.2.1.130
   (R)-lactate + H+ ⇌ H2O + methylglyoxal  (cytoplasm)
   Genes: HSP31 or SNO4 or HSP33 or HSP32
   KEGG R09796; MetaNetX MNXR100354
   Note: added after new annotation (PR #142)

12. L-lactaldehyde:NADP+ 1-oxidoreductase, EC 1.1.1.-, 1.1.1.21, 1.1.1.265, 1.1.1.283
   H+ + methylglyoxal + NADPH → (S)-lactaldehyde + NADP(+)  (cytoplasm)
   Genes: GRE3 or GRE2
   Evidence: PMID 12722185
   KEGG R02260; MetaNetX MNXR101010

13. lactaldehyde dehydrogenase
   (S)-lactaldehyde + H2O + NAD → (S)-lactate + 2 H+ + NADH  (cytoplasm)
   Genes: GRE2
   Evidence: PMID 3908097
   KEGG R01446; MetaNetX MNXR101018

14. lactoylglutathione lyase, EC 4.4.1.5
   glutathione + methylglyoxal → (R)-S-lactoylglutathione  (cytoplasm)
   Genes: GLO1
   KEGG R02530; MetaNetX MNXR100355

15. pyruvate carboxylase, EC 6.4.1.1
   ATP + bicarbonate + pyruvate → ADP + H+ + oxaloacetate + phosphate  (cytoplasm)
   Genes: PYC2 or PYC1
   KEGG R00344; MetaNetX MNXR102391

16. oxaloacetate carboxy-lyase (pyruvate-forming), EC 4.1.3.17, 4.1.1.3
   H+ + oxaloacetate → CO2 + pyruvate  (cytoplasm)
   Genes: YER010C
   KEGG R00217; MetaNetX MNXR102097
   Note: added after new annotation (PR #142)